# Degradation of aromatic compounds - Streptococcus ruminicola
KEGG pathway srum01220
Organism: Streptococcus ruminicola (Prokaryotes > Bacteria > Bacilli > Streptococcus)
Derived from the reference map by orthology, which does not show that the pathway is active here.
Class: Pathway map

Microorganisms are known to be capable of degrading diverse chemical substances including man-made chemicals in the environment that are mostly aromatic compounds. This diagram illustrates combination patterns of reaction modules for biodegradation of aromatic compounds, consisting of three main types of ring dihydroxylation modules, followed by meta- or ortho-cleavage modules, together with an optional preprocessing module for converting methyl group to carboxyl group on the aromatic ring.

Reactions:
- 2-Hydroxymuconate <=> gamma-Oxalocrotonate (R03966, EC 5.3.2.6). Catalysed by 4-oxalocrotonate tautomerase: GPZ88_08525.
- Acetaldehyde => Acetyl-CoA. Acetaldehyde + CoA + NAD+ <=> Acetyl-CoA + NADH + H+ (R00228, EC 1.2.1.10). Catalysed by acetaldehyde dehydrogenase / alcohol dehydrogenase: adhE (GPZ88_05800).
- 2-Hydroxy-5-methyl-cis,cis-muconate <=> 2-Oxo-5-methyl-cis-muconate (R05389, EC 5.3.2.6). Catalysed by 4-oxalocrotonate tautomerase: GPZ88_08525.
- 2-Carboxy-2,5-dihydro-5-oxofuran-2-acetate => 2-Oxo-2,3-dihydrofuran-5-acetate. 2-Carboxy-2,5-dihydro-5-oxofuran-2-acetate <=> 2-Oxo-2,3-dihydrofuran-5-acetate + CO2 (R03470, EC 4.1.1.44). Catalysed by 4-carboxymuconolactone decarboxylase: GPZ88_08005.
- 1-Hydroxymethylnaphthalene => 1-Naphthaldehyde. 1-Hydroxymethylnaphthalene + NAD+ <=> 1-Naphthaldehyde + NADH + H+ (R06917, EC 1.1.1.1). Catalysed by acetaldehyde dehydrogenase / alcohol dehydrogenase: adhE.
- (2-Naphthyl)methanol => 2-Naphthaldehyde. (2-Naphthyl)methanol + NAD+ <=> 2-Naphthaldehyde + NADH + H+ (R06927, EC 1.1.1.1). Catalysed by acetaldehyde dehydrogenase / alcohol dehydrogenase: adhE.
